Path2Models BMID000000142285: Carbon fixation in photosynthetic organisms
Organism: Sinorhizobium fredii USDA 257
22 reactions and 36 genes.
The model assigns no subsystems; reactions are grouped by the KEGG pathway of their KEGG reaction, so a group may be only a fragment of its pathway. Arrows are two-way because the pipeline did not curate directions.

1. D-fructose-1,6-bisphosphate D-glyceraldehyde-3-phosphate-lyase (glycerone-phosphate-forming) (MNXR2184_i), EC 4.1.2.13
   D-fructofuranose 1,6-bisphosphate(4-) <-> D-glyceraldehyde 3-phosphate + glycerone phosphate  (intracellular)
   Genes: USDA257_c10630 or USDA257_c31160 or USDA257_c52310
   KEGG R01068, R01070

2. D-glyceraldehyde-3-phosphate:NAD+ oxidoreductase (phosphorylating) (MNXR2549_i), EC 1.2.1.12, 1.2.1.13, 1.2.1.59
   H(+) + NADH(2-) + 3-phosphonato-D-glyceroyl phosphate(4-) <-> D-glyceraldehyde 3-phosphate + NAD(+) + phosphate  (intracellular)
   Genes: USDA257_c52280
   KEGG R01061

3. D-glyceraldehyde-3-phosphate aldose-ketose-isomerase (MNXR5115_i), EC 5.3.1.1
   glycerone phosphate <-> D-glyceraldehyde 3-phosphate  (intracellular)
   Genes: USDA257_c12890 or USDA257_c18590 or USDA257_c34740
   KEGG R01015

4. Sedoheptulose-7-phosphate:D-glyceraldehyde-3-phosphate glycolaldehyde transferase (MNXR56324_i), EC 2.2.1.1
   sedoheptulose 7-phosphate(2-) + D-glyceraldehyde 3-phosphate <-> D-xylulose 5-phosphate(2-) + D-ribose 5-phosphate  (intracellular)
   Genes: USDA257_c14830 or USDA257_c14840 or USDA257_c18580 or USDA257_c18640 or USDA257_c18650 or USDA257_c31170 or USDA257_c52270
   KEGG R01641

5. D-ribose-5-phosphate aldose-ketose-isomerase (MNXR55894_i), EC 5.3.1.20, 5.3.1.6
   D-ribulose 5-phosphate(2-) <-> D-ribose 5-phosphate  (intracellular)
   Genes: USDA257_c12880 or USDA257_c41280
   KEGG R01056

6. D-Ribulose-5-phosphate 3-epimerase (MNXR4653_i), EC 5.1.3.1
   D-xylulose 5-phosphate(2-) <-> D-ribulose 5-phosphate(2-)  (intracellular)
   Genes: USDA257_c31120 or USDA257_c37800
   KEGG R01529

7. ATP:D-ribulose-5-phosphate 1-phosphotransferase (MNXR8268_i), EC 2.7.1.19
   H(+) + D-ribulose 1,5-bisphosphate(4-) + ADP <-> D-ribulose 5-phosphate(2-) + ATP  (intracellular)
   Genes: USDA257_c31180
   KEGG R01523

8. D-Fructose 6-phosphate:D-glyceraldehyde-3-phosphate glycolaldehyde transferase (MNXR35646_i), EC 2.2.1.1
   D-xylulose 5-phosphate(2-) + D-erythrose 4-phosphate(2-) <-> D-glyceraldehyde 3-phosphate + beta-D-fructofuranose 6-phosphate(2-)  (intracellular)
   Genes: USDA257_c14830 or USDA257_c14840 or USDA257_c18580 or USDA257_c18640 or USDA257_c18650 or USDA257_c31170 or USDA257_c52270
   KEGG R01067, R01830

9. D-glyceraldehyde-3-phosphate:NADP+ oxidoreductase (phosphorylating) (MNXR2550_i), EC 1.2.1.13, 1.2.1.59
   H(+) + 3-phosphonato-D-glyceroyl phosphate(4-) + NADPH <-> NADP(+) + D-glyceraldehyde 3-phosphate + phosphate  (intracellular)
   Genes: USDA257_c52280
   KEGG R01063

10. (S)-Malate:NADP+ oxidoreductase(oxaloacetate-decarboxylating) (MNXR3471_i), EC 1.1.1.38, 1.1.1.39, 1.1.1.40, 4.1.1.3
   CO(2) + pyruvate + NADPH <-> NADP(+) + (S)-malate  (intracellular)
   Genes: USDA257_c00310 or USDA257_c41130
   KEGG R00216

11. (S)-malate:NAD+ oxidoreductase (MNXR3464_i), EC 1.1.1.299, 1.1.1.37, 1.1.1.38
   H(+) + NADH(2-) + oxaloacetate <-> NAD(+) + (S)-malate  (intracellular)
   Genes: USDA257_c55800
   KEGG R00342

12. (S)-malate:NAD+ oxidoreductase (decarboxylating) (MNXR3470_i), EC 1.1.1.38, 1.1.1.39, 1.1.1.40, 4.1.1.3
   NAD(+) + (S)-malate <-> NADH(2-) + CO(2) + pyruvate  (intracellular)
   Genes: USDA257_c00310 or USDA257_c41130
   KEGG R00214

13. ATP:oxaloacetate carboxy-lyase (transphosphorylating;phosphoenolpyruvate-forming) (MNXR4383_i), EC 4.1.1.49
   CO(2) + ADP + phosphoenolpyruvate <-> ATP + oxaloacetate  (intracellular)
   Genes: USDA257_c59080
   KEGG R00341

14. L-Aspartate:2-oxoglutarate aminotransferase (MNXR32641_i), EC 2.6.1.1
   oxaloacetate + L-glutamate <-> 2-oxoglutarate + L-aspartate(1-)  (intracellular)
   Genes: USDA257_c46530 or USDA257_c58050
   KEGG R00355

15. L-Alanine:2-oxoglutarate aminotransferase (MNXR32635_i), EC 2.6.1.2
   pyruvate + L-glutamate <-> 2-oxoglutarate + L-alanine zwitterion  (intracellular)
   Genes: USDA257_c17720 or USDA257_c20700 or USDA257_c22040 or USDA257_c37090 or USDA257_c46530 or USDA257_c58050
   KEGG R00258

16. phosphate:oxaloacetate carboxy-lyase (adding phosphate;phosphoenolpyruvate-forming) (MNXR4381_i), EC 4.1.1.31
   H(+) + oxaloacetate + phosphate <-> CO(2) + H2O + phosphoenolpyruvate  (intracellular)
   Genes: USDA257_c59080
   KEGG R00345

17. 3-phospho-D-glycerate carboxy-lyase (dimerizing; D-ribulose-1,5-bisphosphate-forming) (MNXR4589_i), EC 4.1.1.39
   2 H(+) + 2 3-phospho-D-glycerate <-> D-ribulose 1,5-bisphosphate(4-) + CO(2) + H2O  (intracellular)
   Genes: USDA257_c23120 or USDA257_c31140 or USDA257_c31150
   KEGG R00024

18. ATP:pyruvate,phosphate phosphotransferase (MNXR4389_i), EC 2.7.9.1
   pyruvate + ATP + phosphate <-> H(+) + diphosphate(3-) + AMP + phosphoenolpyruvate  (intracellular)
   Genes: USDA257_c06580
   KEGG R00206

19. (S)-malate:NADP+ oxidoreductase (MNXR3468_i), EC 1.1.1.299, 1.1.1.82
   H(+) + oxaloacetate + NADPH <-> NADP(+) + (S)-malate  (intracellular)
   Genes: USDA257_c55800
   KEGG R00343

20. D-Fructose-1,6-bisphosphate 1-phosphohydrolase (MNXR39683_i), EC 3.1.3.11
   H2O + D-fructofuranose 1,6-bisphosphate(4-) <-> beta-D-fructofuranose 6-phosphate(2-) + phosphate  (intracellular)
   Genes: USDA257_c31190 or USDA257_p01010
   KEGG R00762, R04780

21. Sedoheptulose 1,7-bisphosphate D-glyceraldehyde-3-phosphate-lyase (MNXR2186_i), EC 4.1.2.-, 4.1.2.13
   D-erythrose 4-phosphate(2-) + glycerone phosphate <-> sedoheptulose 1,7-bisphosphate(4-)  (intracellular)
   Genes: USDA257_c10630 or USDA257_c31160 or USDA257_c52310
   KEGG R01829

22. ATP:3-phospho-D-glycerate 1-phosphotransferase (MNXR4189_i), EC 2.7.2.3
   3-phosphonato-D-glyceroyl phosphate(4-) + ADP <-> 3-phospho-D-glycerate + ATP  (intracellular)
   Genes: USDA257_c52300
   KEGG R01512